Pathway: Biosynthesis of amino acids - Sulfobacillus acidophilus DSM 10332
KEGG pathway sap01230
Organism: Sulfobacillus acidophilus DSM 10332 (Prokaryotes > Bacteria > Clostridia > Sulfobacillus)
Genes are placed on KEGG's reference pathway by orthology. The organism may not use every step.
Class: Pathway map

This map presents a modular architecture of the biosynthesis pathways of twenty amino acids, which may be viewed as consisting of the core part and its extensions. The core part is the KEGG module for conversion of three-carbon compounds from glyceraldehyde-3P to pyruvate, together with the pathways around serine and glycine. This KEGG module is the most conserved one in the KEGG MODULE database and is found in almost all the completely sequenced genomes. The extensions are the pathways containing the reaction modules RM001, RM033, RM032, and RM002 for biosynthesis of branched-chain amino acids (left) and basic amino acids (bottom), and the pathways for biosynthesis of histidine and aromatic amino acids (top right). It is interesting to note that the so-called essential amino acids that cannot be synthesized in human and other organisms generally appear in these extensions. Furthermore, the bottom extension of basic amino acids appears to be most divergent containing multiple pathways for lysine biosynthesis and multiple gene sets for arginine biosynthesis.

[Methionine biosynthesis, aspartate => homoserine => methionine (module M00017, complete in this genome)]
1. L-Aspartate => 4-Phospho-L-aspartate. ATP + L-Aspartate <=> ADP + 4-Phospho-L-aspartate (R00480, EC 2.7.2.4). Catalysed by aspartate kinase: Sulac_0946, Sulac_1884.
2. 4-Phospho-L-aspartate => L-Aspartate 4-semialdehyde. L-Aspartate 4-semialdehyde + Orthophosphate + NADP+ <=> 4-Phospho-L-aspartate + NADPH + H+ (R02291, EC 1.2.1.11). Catalysed by aspartate-semialdehyde dehydrogenase: Sulac_1885.
3. L-Aspartate 4-semialdehyde => L-Homoserine. L-Homoserine + NAD+ <=> L-Aspartate 4-semialdehyde + NADH + H+ (R01773, EC 1.1.1.3). Catalysed by homoserine dehydrogenase: Sulac_2585. Alternatively: L-Homoserine + NADP+ <=> L-Aspartate 4-semialdehyde + NADPH + H+ (R01775, EC 1.1.1.3). Catalysed by homoserine dehydrogenase: Sulac_2585.
4. L-Homoserine => O-Succinyl-L-homoserine. Succinyl-CoA + L-Homoserine <=> CoA + O-Succinyl-L-homoserine (R01777, EC 2.3.1.46). Catalysed by homoserine O-acetyltransferase/O-succinyltransferase: Sulac_1084.
5. O-Succinyl-L-homoserine => L-Cystathionine. O-Succinyl-L-homoserine + L-Cysteine <=> L-Cystathionine + Succinate (R03260, EC 2.5.1.48). Catalysed by cystathionine gamma-synthase: Sulac_0906.
6. From the product of step 3: L-Homoserine => O-Phospho-L-homoserine. ATP + L-Homoserine <=> ADP + O-Phospho-L-homoserine (R01771, EC 2.7.1.39). Catalysed by homoserine kinase: Sulac_0947.
7. O-Phospho-L-homoserine => L-Cystathionine. Reaction R13363. No gene is listed for this step.
8. L-Cystathionine => L-Homocysteine. L-Cystathionine + H2O <=> L-Homocysteine + Ammonia + Pyruvate (R01286, EC 4.4.1.13). Catalysed by cysteine-S-conjugate beta-lyase: Sulac_2386.
9. L-Homocysteine => L-Methionine. 5-Methyltetrahydrofolate + L-Homocysteine <=> Tetrahydrofolate + L-Methionine (R00946, EC 2.1.1.13). Catalysed by methionine synthase / methylenetetrahydrofolate reductase (NADH): Sulac_0951. Alternatively: 5-Methyltetrahydropteroyltri-L-glutamate + L-Homocysteine <=> Tetrahydropteroyltri-L-glutamate + L-Methionine (R04405, EC 2.1.1.14). Catalysed by 5-methyltetrahydropteroyltriglutamate--homocysteine methyltransferase: Sulac_0949, Sulac_0950.

[Lysine biosynthesis, DAP aminotransferase pathway, aspartate => lysine (module M00527, complete in this genome)]
1. L-Aspartate => 4-Phospho-L-aspartate. Reaction R00480 (Sulac_0946, Sulac_1884), as in step 1 of module M00017.
2. 4-Phospho-L-aspartate => L-Aspartate 4-semialdehyde. Reaction R02291 (Sulac_1885), as in step 2 of module M00017.
3. L-Aspartate 4-semialdehyde => (2S,4S)-4-Hydroxy-2,3,4,5-tetrahydrodipicolinate. L-Aspartate 4-semialdehyde + Pyruvate <=> (2S,4S)-4-Hydroxy-2,3,4,5-tetrahydrodipicolinate + H2O (R10147, EC 4.3.3.7). Catalysed by 4-hydroxy-tetrahydrodipicolinate synthase: Sulac_0096, Sulac_2635, Sulac_3219.
4. (2S,4S)-4-Hydroxy-2,3,4,5-tetrahydrodipicolinate => 2,3,4,5-Tetrahydrodipicolinate. 2,3,4,5-Tetrahydrodipicolinate + NAD+ + H2O <=> (2S,4S)-4-Hydroxy-2,3,4,5-tetrahydrodipicolinate + NADH + H+ (R04198, EC 1.17.1.8). Catalysed by 4-hydroxy-tetrahydrodipicolinate reductase: Sulac_1522. Alternatively: 2,3,4,5-Tetrahydrodipicolinate + NADP+ + H2O <=> (2S,4S)-4-Hydroxy-2,3,4,5-tetrahydrodipicolinate + NADPH + H+ (R04199, EC 1.17.1.8). Catalysed by 4-hydroxy-tetrahydrodipicolinate reductase: Sulac_1522.
5. 2,3,4,5-Tetrahydrodipicolinate => LL-2,6-Diaminoheptanedioate. LL-2,6-Diaminoheptanedioate + 2-Oxoglutarate <=> 2,3,4,5-Tetrahydrodipicolinate + L-Glutamate + H2O (R07613, EC 2.6.1.83). Catalysed by LL-diaminopimelate aminotransferase: Sulac_1055.
6. LL-2,6-Diaminoheptanedioate <=> meso-2,6-Diaminoheptanedioate (R02735, EC 5.1.1.7). Catalysed by diaminopimelate epimerase: Sulac_0639, Sulac_2521.
7. meso-2,6-Diaminoheptanedioate => L-Lysine. meso-2,6-Diaminoheptanedioate <=> L-Lysine + CO2 (R00451, EC 4.1.1.20). Catalysed by diaminopimelate decarboxylase: Sulac_1779.

[Tryptophan biosynthesis, chorismate => tryptophan (module M00023, complete in this genome)]
1. Chorismate => Anthranilate. Chorismate + Ammonia <=> Anthranilate + Pyruvate + H2O (R00985, EC 4.1.3.27). Catalysed by anthranilate synthase component I: Sulac_2492; anthranilate synthase component II: Sulac_2491. Alternatively: Chorismate + L-Glutamine <=> Anthranilate + Pyruvate + L-Glutamate (R00986, EC 4.1.3.27). Catalysed by anthranilate synthase component I: Sulac_2492; anthranilate synthase component II: Sulac_2491.
2. Anthranilate => N-(5-Phospho-D-ribosyl)anthranilate. N-(5-Phospho-D-ribosyl)anthranilate + Diphosphate <=> Anthranilate + 5-Phospho-alpha-D-ribose 1-diphosphate (R01073, EC 2.4.2.18). Catalysed by anthranilate phosphoribosyltransferase: Sulac_2490.
3. N-(5-Phospho-D-ribosyl)anthranilate <=> 1-(2-Carboxyphenylamino)-1-deoxy-D-ribulose 5-phosphate (R03509, EC 5.3.1.24). Catalysed by phosphoribosylanthranilate isomerase: Sulac_2488.
4. 1-(2-Carboxyphenylamino)-1-deoxy-D-ribulose 5-phosphate => Indoleglycerol phosphate. 1-(2-Carboxyphenylamino)-1-deoxy-D-ribulose 5-phosphate <=> Indoleglycerol phosphate + CO2 + H2O (R03508, EC 4.1.1.48). Catalysed by indole-3-glycerol phosphate synthase: Sulac_2489.
5. Indoleglycerol phosphate => L-Tryptophan. L-Serine + Indoleglycerol phosphate <=> L-Tryptophan + D-Glyceraldehyde 3-phosphate + H2O (R02722, EC 4.2.1.20). Catalysed by tryptophan synthase alpha chain: Sulac_2486; tryptophan synthase beta chain: Sulac_2487.

[Glycolysis, core module involving three-carbon compounds (module M00002, complete in this genome)]
1. Glycerone phosphate <=> D-Glyceraldehyde 3-phosphate. D-Glyceraldehyde 3-phosphate <=> Glycerone phosphate (R01015, EC 5.3.1.1). Catalysed by triosephosphate isomerase (TIM): Sulac_0743.
2. D-Glyceraldehyde 3-phosphate <=> 3-Phospho-D-glyceroyl phosphate. D-Glyceraldehyde 3-phosphate + Orthophosphate + NAD+ <=> 3-Phospho-D-glyceroyl phosphate + NADH + H+ (R01061, EC 1.2.1.12). Catalysed by glyceraldehyde 3-phosphate dehydrogenase (phosphorylating): Sulac_0741, Sulac_2861.
3. 3-Phospho-D-glyceroyl phosphate <=> 3-Phospho-D-glycerate. ATP + 3-Phospho-D-glycerate <=> ADP + 3-Phospho-D-glyceroyl phosphate (R01512, EC 2.7.2.3). Catalysed by phosphoglycerate kinase: Sulac_0742.
4. 3-Phospho-D-glycerate <=> 2-Phospho-D-glycerate. 2-Phospho-D-glycerate <=> 3-Phospho-D-glycerate (R01518, EC 5.4.2.12). Catalysed by 2,3-bisphosphoglycerate-independent phosphoglycerate mutase: Sulac_0744.
5. 2-Phospho-D-glycerate <=> Phosphoenolpyruvate. 2-Phospho-D-glycerate <=> Phosphoenolpyruvate + H2O (R00658, EC 4.2.1.11). Catalysed by enolase 1/2/3: Sulac_0745.
6. Phosphoenolpyruvate => Pyruvate. ATP + Pyruvate <=> ADP + Phosphoenolpyruvate (R00200, EC 2.7.1.40). Catalysed by pyruvate kinase: Sulac_1490.

[Pentose phosphate pathway, non-oxidative phase, fructose-6P => ribose-5P (module M00007, complete in this genome)]
1. D-Fructose 6-phosphate + D-Glyceraldehyde 3-phosphate <=> D-Erythrose 4-phosphate + D-Xylulose 5-phosphate (R01067, EC 2.2.1.1). Catalysed by transketolase: Sulac_2596, Sulac_2862.
2. D-Erythrose 4-phosphate + D-Fructose 6-phosphate <=> Sedoheptulose 7-phosphate + D-Glyceraldehyde 3-phosphate. Sedoheptulose 7-phosphate + D-Glyceraldehyde 3-phosphate <=> D-Erythrose 4-phosphate + D-Fructose 6-phosphate (R08575, EC 2.2.1.2). Catalysed by transaldolase / glucose-6-phosphate isomerase: Sulac_2597.
3. Sedoheptulose 7-phosphate + D-Glyceraldehyde 3-phosphate <=> D-Ribose 5-phosphate + D-Xylulose 5-phosphate (R01641, EC 2.2.1.1). Catalysed by transketolase: Sulac_2596, Sulac_2862.
4. D-Xylulose 5-phosphate <=> D-Ribulose 5-phosphate. D-Ribulose 5-phosphate <=> D-Xylulose 5-phosphate (R01529, EC 5.1.3.1). Catalysed by ribulose-phosphate 3-epimerase: Sulac_2508, Sulac_2857.
5. D-Ribulose 5-phosphate <=> D-Ribose 5-phosphate. D-Ribose 5-phosphate <=> D-Ribulose 5-phosphate (R01056, EC 5.3.1.6). Catalysed by ribose 5-phosphate isomerase B: Sulac_2838.

[Citrate cycle, first carbon oxidation, oxaloacetate => 2-oxoglutarate (module M00010, complete in this genome)]
1. Oxaloacetate + Acetyl-CoA => Citrate. Citrate + CoA <=> Acetyl-CoA + H2O + Oxaloacetate (R00351, EC 2.3.3.1, 2.3.3.5). Catalysed by citrate synthase: Sulac_2524.
2. Citrate => Isocitrate. Citrate <=> cis-Aconitate + H2O (R01325, EC 4.2.1.3). Catalysed by aconitate hydratase: Sulac_2003. Then: Isocitrate <=> cis-Aconitate + H2O (R01900, EC 4.2.1.3). Catalysed by aconitate hydratase: Sulac_2003. Alternatively: Citrate <=> Isocitrate (R01324, EC 4.2.1.3). Catalysed by aconitate hydratase: Sulac_2003.
3. Isocitrate => 2-Oxoglutarate. Isocitrate + NADP+ <=> Oxalosuccinate + NADPH + H+ (R01899, EC 1.1.1.42). Catalysed by isocitrate dehydrogenase: Sulac_1332. Then: Oxalosuccinate <=> 2-Oxoglutarate + CO2 (R00268, EC 1.1.1.42). Catalysed by isocitrate dehydrogenase: Sulac_1332. Alternatively: Isocitrate + NADP+ <=> 2-Oxoglutarate + CO2 + NADPH + H+ (R00267, EC 1.1.1.42). Catalysed by isocitrate dehydrogenase: Sulac_1332.

[Proline biosynthesis, glutamate => proline (module M00015, complete in this genome)]
1. L-Glutamate => L-Glutamyl 5-phosphate. ATP + L-Glutamate <=> ADP + L-Glutamyl 5-phosphate (R00239, EC 2.7.2.11). Catalysed by glutamate 5-kinase: Sulac_0857.
2. L-Glutamyl 5-phosphate => L-Glutamate 5-semialdehyde. L-Glutamate 5-semialdehyde + Orthophosphate + NADP+ <=> L-Glutamyl 5-phosphate + NADPH + H+ (R03313, EC 1.2.1.41). Catalysed by glutamate-5-semialdehyde dehydrogenase: Sulac_0858.
3. L-Glutamate 5-semialdehyde => (S)-1-Pyrroline-5-carboxylate. L-Glutamate 5-semialdehyde <=> (S)-1-Pyrroline-5-carboxylate + H2O (R03314). Non-enzymatic.
4. (S)-1-Pyrroline-5-carboxylate => L-Proline. L-Proline + NADP+ <=> (S)-1-Pyrroline-5-carboxylate + NADPH + H+ (R01251, EC 1.5.1.2). Catalysed by pyrroline-5-carboxylate reductase: Sulac_1083.

[Arginine biosynthesis, ornithine => arginine (module M00844, complete in this genome)]
1. Carbamoyl phosphate + L-Ornithine => L-Citrulline. Carbamoyl phosphate + L-Ornithine <=> Orthophosphate + L-Citrulline (R01398, EC 2.1.3.3). Catalysed by ornithine carbamoyltransferase: Sulac_0856.
2. L-Citrulline + L-Aspartate => N-(L-Arginino)succinate. ATP + L-Citrulline + L-Aspartate <=> AMP + Diphosphate + N-(L-Arginino)succinate (R01954, EC 6.3.4.5). Catalysed by argininosuccinate synthase: Sulac_0855.
3. N-(L-Arginino)succinate => L-Arginine + Fumarate. N-(L-Arginino)succinate <=> Fumarate + L-Arginine (R01086, EC 4.3.2.1). Catalysed by argininosuccinate lyase: Sulac_0854.

[Cysteine biosynthesis, serine => cysteine (module M00021, complete in this genome)]
1. L-Serine => O-Acetyl-L-serine. L-Serine + Acetyl-CoA <=> O-Acetyl-L-serine + CoA (R00586, EC 2.3.1.30). Catalysed by serine O-acetyltransferase: Sulac_1060.
2. O-Acetyl-L-serine + Hydrogen sulfide => L-Cysteine. O-Acetyl-L-serine + Hydrogen sulfide <=> L-Cysteine + Acetate (R00897, EC 2.5.1.47). Catalysed by cysteine synthase: Sulac_0328, Sulac_1099.

[Valine/isoleucine biosynthesis, pyruvate => valine / 2-oxobutanoate => isoleucine (module M00019, partly present)]
1. Pyruvate => (S)-2-Acetolactate. (S)-2-Acetolactate + CO2 <=> 2 Pyruvate (R00226, EC 2.2.1.6). Catalysed by acetolactate synthase I/II/III large subunit: Sulac_2965.
2. (S)-2-Acetolactate <=> 3-Hydroxy-3-methyl-2-oxobutanoic acid (R05071, EC 1.1.1.86). Catalysed by ketol-acid reductoisomerase: Sulac_2968.
3. 3-Hydroxy-3-methyl-2-oxobutanoic acid => (R)-2,3-Dihydroxy-3-methylbutanoate. (R)-2,3-Dihydroxy-3-methylbutanoate + NADP+ <=> 3-Hydroxy-3-methyl-2-oxobutanoic acid + NADPH + H+ (R04440, EC 1.1.1.86). Catalysed by ketol-acid reductoisomerase: Sulac_2968.
* Alternative to steps 2-3: (S)-2-Acetolactate => (R)-2,3-Dihydroxy-3-methylbutanoate. (R)-2,3-Dihydroxy-3-methylbutanoate + NADP+ <=> (S)-2-Acetolactate + NADPH + H+ (R04439, EC 1.1.1.86). Catalysed by ketol-acid reductoisomerase: Sulac_2968.
4. (R)-2,3-Dihydroxy-3-methylbutanoate => 3-Methyl-2-oxobutanoic acid. (R)-2,3-Dihydroxy-3-methylbutanoate <=> 3-Methyl-2-oxobutanoic acid + H2O (R04441, EC 4.2.1.9). Catalysed by dihydroxy-acid dehydratase: Sulac_0251.
5. 3-Methyl-2-oxobutanoic acid <=> L-Valine. L-Valine + 2-Oxoglutarate <=> 3-Methyl-2-oxobutanoic acid + L-Glutamate (R01214, EC 2.6.1.42). Catalysed by branched-chain amino acid aminotransferase: Sulac_0443, Sulac_1661, Sulac_2964.
6. New starting compound: 2-Oxobutanoate => (S)-2-Aceto-2-hydroxybutanoate. Pyruvate + 2-Oxobutanoate <=> (S)-2-Aceto-2-hydroxybutanoate + CO2 (R08648, EC 2.2.1.6). Catalysed by acetolactate synthase I/II/III large subunit: Sulac_2965.
7. (S)-2-Aceto-2-hydroxybutanoate <=> (R)-3-Hydroxy-3-methyl-2-oxopentanoate (R05069, EC 1.1.1.86). Catalysed by ketol-acid reductoisomerase: Sulac_2968.
8. (R)-3-Hydroxy-3-methyl-2-oxopentanoate => (R)-2,3-Dihydroxy-3-methylpentanoate. (R)-2,3-Dihydroxy-3-methylpentanoate + NADP+ <=> (R)-3-Hydroxy-3-methyl-2-oxopentanoate + NADPH + H+ (R05068, EC 1.1.1.86). Catalysed by ketol-acid reductoisomerase: Sulac_2968.
9. (R)-2,3-Dihydroxy-3-methylpentanoate => (S)-3-Methyl-2-oxopentanoic acid. (R)-2,3-Dihydroxy-3-methylpentanoate <=> (S)-3-Methyl-2-oxopentanoic acid + H2O (R05070, EC 4.2.1.9). Catalysed by dihydroxy-acid dehydratase: Sulac_0251.
10. (S)-3-Methyl-2-oxopentanoic acid <=> L-Isoleucine. L-Isoleucine + 2-Oxoglutarate <=> (S)-3-Methyl-2-oxopentanoic acid + L-Glutamate (R02199, EC 2.6.1.42). Catalysed by branched-chain amino acid aminotransferase: Sulac_0443, Sulac_1661, Sulac_2964.

[Histidine biosynthesis, PRPP => histidine (module M00026, partly present)]
1. 5-Phospho-alpha-D-ribose 1-diphosphate => 1-(5-Phospho-D-ribosyl)-ATP. 1-(5-Phospho-D-ribosyl)-ATP + Diphosphate <=> ATP + 5-Phospho-alpha-D-ribose 1-diphosphate (R01071, EC 2.4.2.17). Catalysed by ATP phosphoribosyltransferase: Sulac_2733.
2. 1-(5-Phospho-D-ribosyl)-ATP => Phosphoribosyl-AMP. 1-(5-Phospho-D-ribosyl)-ATP + H2O <=> Phosphoribosyl-AMP + Diphosphate (R04035, EC 3.6.1.31). Catalysed by phosphoribosyl-AMP cyclohydrolase / phosphoribosyl-ATP pyrophosphohydrolase: Sulac_2739.
3. Phosphoribosyl-AMP => 5-(5-Phospho-D-ribosylaminoformimino)-1-(5-phosphoribosyl)-imidazole-4-carboxamide. Phosphoribosyl-AMP + H2O <=> 5-(5-Phospho-D-ribosylaminoformimino)-1-(5-phosphoribosyl)-imidazole-4-carboxamide (R04037, EC 3.5.4.19). Catalysed by phosphoribosyl-AMP cyclohydrolase / phosphoribosyl-ATP pyrophosphohydrolase: Sulac_2739.
4. 5-(5-Phospho-D-ribosylaminoformimino)-1-(5-phosphoribosyl)-imidazole-4-carboxamide <=> N-(5'-Phospho-D-1'-ribulosylformimino)-5-amino-1-(5''-phospho-D-ribosyl)-4-imidazolecarboxamide (R04640, EC 5.3.1.16). Catalysed by phosphoribosylformimino-5-aminoimidazole carboxamide ribotide isomerase: Sulac_2473, Sulac_2737.
5. N-(5'-Phospho-D-1'-ribulosylformimino)-5-amino-1-(5''-phospho-D-ribosyl)-4-imidazolecarboxamide => D-erythro-1-(Imidazol-4-yl)glycerol 3-phosphate. N-(5'-Phospho-D-1'-ribulosylformimino)-5-amino-1-(5''-phospho-D-ribosyl)-4-imidazolecarboxamide + L-Glutamine <=> D-erythro-1-(Imidazol-4-yl)glycerol 3-phosphate + 1-(5'-Phosphoribosyl)-5-amino-4-imidazolecarboxamide + L-Glutamate (R04558, EC 4.3.2.10). Catalysed by imidazole glycerol-phosphate synthase subunit HisF: Sulac_2738; imidazole glycerol-phosphate synthase subunit HisH: Sulac_2736.
6. D-erythro-1-(Imidazol-4-yl)glycerol 3-phosphate => 3-(Imidazol-4-yl)-2-oxopropyl phosphate. D-erythro-1-(Imidazol-4-yl)glycerol 3-phosphate <=> 3-(Imidazol-4-yl)-2-oxopropyl phosphate + H2O (R03457, EC 4.2.1.19). Catalysed by imidazoleglycerol-phosphate dehydratase: Sulac_2735.
7. 3-(Imidazol-4-yl)-2-oxopropyl phosphate => L-Histidinol phosphate. L-Histidinol phosphate + 2-Oxoglutarate <=> 3-(Imidazol-4-yl)-2-oxopropyl phosphate + L-Glutamate (R03243, EC 2.6.1.9). Catalysed by histidinol-phosphate aminotransferase: Sulac_2729.
8. L-Histidinol phosphate => L-Histidinol. Reaction R03013. No gene is listed for this step.
9. L-Histidinol => L-Histidinal. L-Histidinol + NAD+ <=> L-Histidinal + NADH + H+ (R03012, EC 1.1.1.23). Catalysed by histidinol dehydrogenase: Sulac_2734.
10. L-Histidinal => L-Histidine. L-Histidinal + H2O + NAD+ <=> L-Histidine + NADH + H+ (R01163, EC 1.1.1.23). Catalysed by histidinol dehydrogenase: Sulac_2734.

[Shikimate pathway, phosphoenolpyruvate + erythrose-4P => chorismate (module M00022, partly present)]
1. Phosphoenolpyruvate + D-Erythrose 4-phosphate => 2-Dehydro-3-deoxy-D-arabino-heptonate 7-phosphate. Phosphoenolpyruvate + D-Erythrose 4-phosphate + H2O <=> 2-Dehydro-3-deoxy-D-arabino-heptonate 7-phosphate + Orthophosphate (R01826, EC 2.5.1.54). Catalysed by 3-deoxy-7-phosphoheptulonate synthase: Sulac_2485.
2. 2-Dehydro-3-deoxy-D-arabino-heptonate 7-phosphate => 3-Dehydroquinate. 2-Dehydro-3-deoxy-D-arabino-heptonate 7-phosphate <=> 3-Dehydroquinate + Orthophosphate (R03083, EC 4.2.3.4). Catalysed by 3-dehydroquinate synthase: Sulac_1599.
3. 3-Dehydroquinate => 3-Dehydroshikimate. 3-Dehydroquinate <=> 3-Dehydroshikimate + H2O (R03084, EC 4.2.1.10). Catalysed by 3-dehydroquinate dehydratase II: Sulac_1601.
4. 3-Dehydroshikimate => Shikimate. Reaction R02413. No gene is listed for this step.
5. Shikimate => Shikimate 3-phosphate. ATP + Shikimate <=> ADP + Shikimate 3-phosphate (R02412, EC 2.7.1.71). Catalysed by shikimate kinase: Sulac_1598.
6. Shikimate 3-phosphate => 5-O-(1-Carboxyvinyl)-3-phosphoshikimate. Phosphoenolpyruvate + Shikimate 3-phosphate <=> Orthophosphate + 5-O-(1-Carboxyvinyl)-3-phosphoshikimate (R03460, EC 2.5.1.19). Catalysed by 3-phosphoshikimate 1-carboxyvinyltransferase: Sulac_2483.
7. 5-O-(1-Carboxyvinyl)-3-phosphoshikimate => Chorismate. 5-O-(1-Carboxyvinyl)-3-phosphoshikimate <=> Chorismate + Orthophosphate (R01714, EC 4.2.3.5). Catalysed by chorismate synthase: Sulac_1597.

[Phenylalanine biosynthesis, chorismate => phenylpyruvate => phenylalanine (module M00024, partly present)]
1. Chorismate <=> Prephenate (R01715, EC 5.4.99.5). Catalysed by chorismate mutase: Sulac_1759.
2. Prephenate => Phenylpyruvate. Prephenate <=> Phenylpyruvate + H2O + CO2 (R01373, EC 4.2.1.51). Catalysed by prephenate dehydratase: Sulac_1295.
3. Phenylpyruvate => L-Phenylalanine. L-Phenylalanine + 2-Oxoglutarate <=> Phenylpyruvate + L-Glutamate (R00694, EC 2.6.1.1, 2.6.1.9). Catalysed by aspartate aminotransferase: Sulac_1483; histidinol-phosphate aminotransferase: Sulac_2729.

[Tyrosine biosynthesis, chorismate => HPP => tyrosine (module M00025, partly present)]
1. Chorismate => Prephenate. Reaction R01715 (Sulac_1759), as in step 1 of module M00024.
2. Prephenate => 3-(4-Hydroxyphenyl)pyruvate. Prephenate + NAD+ <=> 3-(4-Hydroxyphenyl)pyruvate + CO2 + NADH + H+ (R01728, EC 1.3.1.12). Catalysed by prephenate dehydrogenase: Sulac_2484.
3. 3-(4-Hydroxyphenyl)pyruvate => L-Tyrosine. L-Tyrosine + 2-Oxoglutarate <=> 3-(4-Hydroxyphenyl)pyruvate + L-Glutamate (R00734, EC 2.6.1.1, 2.6.1.9). Catalysed by aspartate aminotransferase: Sulac_1483; histidinol-phosphate aminotransferase: Sulac_2729.

[Isoleucine biosynthesis, pyruvate => 2-oxobutanoate (module M00535, partly present)]
1. Pyruvate => (R)-2-Methylmalate. Reaction R07399. No gene is listed for this step.
2. (R)-2-Methylmalate => 2-Methylmaleate. (R)-2-Methylmalate <=> 2-Methylmaleate + H2O (R03896, EC 4.2.1.35). Catalysed by 3-isopropylmalate/(R)-2-methylmalate dehydratase large subunit: Sulac_2971; 3-isopropylmalate/(R)-2-methylmalate dehydratase small subunit: Sulac_2972.
3. 2-Methylmaleate => D-erythro-3-Methylmalate. 2-Methylmaleate + H2O <=> D-erythro-3-Methylmalate (R03898, EC 4.2.1.35). Catalysed by 3-isopropylmalate/(R)-2-methylmalate dehydratase large subunit: Sulac_2971; 3-isopropylmalate/(R)-2-methylmalate dehydratase small subunit: Sulac_2972.
4. D-erythro-3-Methylmalate => 2-Oxobutanoate. 2-Oxobutanoate + CO2 + NADH + H+ <=> D-erythro-3-Methylmalate + NAD+ (R00994, EC 1.1.1.85). Catalysed by 3-isopropylmalate dehydrogenase: Sulac_2966.

[Cysteine biosynthesis, homocysteine + serine => cysteine (module M00338, partly present)]
1. L-Serine + L-Homocysteine => L-Cystathionine. L-Serine + L-Homocysteine <=> L-Cystathionine + H2O (R01290, EC 4.2.1.22). Catalysed by cystathionine beta-synthase: Sulac_1981.
2. L-Cystathionine => L-Cysteine. L-Cystathionine + H2O <=> L-Cysteine + Ammonia + 2-Oxobutanoate (R01001, EC 4.4.1.1). Catalysed by cystathionine gamma-lyase / homocysteine desulfhydrase: Sulac_2385.

[Formaldehyde assimilation, ribulose monophosphate pathway (module M00345, partly present)]
1. D-Ribulose 5-phosphate + Formaldehyde <=> D-arabino-Hex-3-ulose 6-phosphate. Reaction R05338. No gene is listed for this step.
2. D-arabino-Hex-3-ulose 6-phosphate <=> D-Fructose 6-phosphate. Reaction R05339. No gene is listed for this step.
3. D-Fructose 6-phosphate <=> D-Fructose 1,6-bisphosphate. ATP + D-Fructose 6-phosphate <=> ADP + D-Fructose 1,6-bisphosphate (R00756, EC 2.7.1.11). Catalysed by 6-phosphofructokinase 1: Sulac_3347.
4. D-Fructose 1,6-bisphosphate <=> D-Glyceraldehyde 3-phosphate. D-Fructose 1,6-bisphosphate <=> Glycerone phosphate + D-Glyceraldehyde 3-phosphate (R01068, EC 4.1.2.13). Catalysed by fructose-bisphosphate aldolase, class II: Sulac_2208, Sulac_2855; fructose-bisphosphate aldolase, class I: Sulac_2577.

[Further reactions]
* L-Threonine => 2-Oxobutanoate. L-Threonine <=> 2-Oxobutanoate + Ammonia (R00996, EC 4.3.1.19). Catalysed by threonine dehydratase: Sulac_0167.
* L-Methionine => S-Adenosyl-L-methionine. Orthophosphate + Diphosphate + S-Adenosyl-L-methionine <=> ATP + L-Methionine + H2O (R00177, EC 2.5.1.6). Catalysed by S-adenosylmethionine synthetase: Sulac_2822.
* L-Arginine => L-Ornithine + Urea. L-Arginine + H2O <=> L-Ornithine + Urea (R00551, EC 3.5.3.1). Catalysed by arginase: Sulac_0339.
* O-Phospho-L-homoserine => L-Threonine. O-Phospho-L-homoserine + H2O <=> L-Threonine + Orthophosphate (R01466, EC 4.2.3.1). Catalysed by threonine synthase: Sulac_0948.
* 3-Phospho-D-glycerate <=> 3-Phosphonooxypyruvate. 3-Phospho-D-glycerate + NAD+ <=> 3-Phosphonooxypyruvate + NADH + H+ (R01513, EC 1.1.1.95). Catalysed by D-3-phosphoglycerate dehydrogenase / 2-oxoglutarate reductase: Sulac_0944.
* L-Arogenate => L-Phenylalanine. L-Arogenate <=> L-Phenylalanine + H2O + CO2 (R00691, EC 4.2.1.51). Catalysed by prephenate dehydratase: Sulac_1295.
* D-Ribose 5-phosphate => 5-Phospho-alpha-D-ribose 1-diphosphate. ATP + D-Ribose 5-phosphate <=> AMP + 5-Phospho-alpha-D-ribose 1-diphosphate (R01049, EC 2.7.6.1). Catalysed by ribose-phosphate pyrophosphokinase: Sulac_0174.
* 3-Methyl-2-oxobutanoic acid => alpha-Isopropylmalate. alpha-Isopropylmalate + CoA <=> Acetyl-CoA + 3-Methyl-2-oxobutanoic acid + H2O (R01213, EC 2.3.3.13). Catalysed by 2-isopropylmalate synthase: Sulac_2967, Sulac_3147.
* alpha-Isopropylmalate => (2R,3S)-3-Isopropylmalate. (2R,3S)-3-Isopropylmalate <=> alpha-Isopropylmalate (R10170, EC 4.2.1.33). Catalysed by 3-isopropylmalate/(R)-2-methylmalate dehydratase large subunit: Sulac_2971; 3-isopropylmalate/(R)-2-methylmalate dehydratase small subunit: Sulac_2972.
* (2R,3S)-3-Isopropylmalate => 4-Methyl-2-oxopentanoate. (2R,3S)-3-Isopropylmalate + NAD+ <=> 4-Methyl-2-oxopentanoate + CO2 + NADH + H+ (R10052, EC 1.1.1.85). Catalysed by 3-isopropylmalate dehydrogenase: Sulac_2966.
* L-Aspartate <=> Oxaloacetate. L-Aspartate + 2-Oxoglutarate <=> Oxaloacetate + L-Glutamate (R00355, EC 2.6.1.1). Catalysed by aspartate aminotransferase: Sulac_1483.
* L-Aspartate => L-Asparagine. ATP + L-Aspartate + L-Glutamine + H2O <=> AMP + Diphosphate + L-Asparagine + L-Glutamate (R00578, EC 6.3.5.4). Catalysed by asparagine synthase (glutamine-hydrolysing): Sulac_2562, Sulac_2912.
* L-Glutamate => L-Glutamine. ATP + L-Glutamate + Ammonia <=> ADP + Orthophosphate + L-Glutamine (R00253, EC 6.3.1.2). Catalysed by glutamine synthetase: Sulac_0696, Sulac_2594, Sulac_2759.
* L-Glutamine => L-Glutamate. 2 L-Glutamate + NADP+ <=> L-Glutamine + 2-Oxoglutarate + NADPH + H+ (R00114, EC 1.4.1.13). Catalysed by glutamate synthase (NADPH) large chain: Sulac_0864.
* L-Threonine <=> Glycine. L-Threonine <=> Glycine + Acetaldehyde (R00751, EC 4.1.2.48). Catalysed by threonine aldolase: Sulac_1549.
* Glycine <=> L-Serine. 5,10-Methylenetetrahydrofolate + Glycine + H2O <=> Tetrahydrofolate + L-Serine (R00945, EC 2.1.2.1). Catalysed by glycine hydroxymethyltransferase: Sulac_1600.
* L-Serine => Pyruvate. L-Serine <=> Pyruvate + Ammonia (R00220, EC 4.3.1.17, 4.3.1.19). Catalysed by L-serine dehydratase: Sulac_0269, Sulac_0270; threonine dehydratase: Sulac_0167.
* (S)-1-Pyrroline-5-carboxylate => L-Proline. L-Proline + NAD+ <=> (S)-1-Pyrroline-5-carboxylate + NADH + H+ (R01248, EC 1.5.1.2). Catalysed by pyrroline-5-carboxylate reductase: Sulac_1083.
* O-Phospho-L-serine => L-Cysteine. O-Phospho-L-serine + Hydrogen sulfide <=> L-Cysteine + Orthophosphate (R07274, EC 2.5.1.47). Catalysed by cysteine synthase: Sulac_0328, Sulac_1099.
* L-Histidinol => L-Histidine. L-Histidinol + 2 NAD+ + H2O <=> L-Histidine + 2 NADH + 2 H+ (R01158, EC 1.1.1.23). Catalysed by histidinol dehydrogenase: Sulac_2734.
* L-Leucine <=> 4-Methyl-2-oxopentanoate. L-Leucine + 2-Oxoglutarate <=> 4-Methyl-2-oxopentanoate + L-Glutamate (R01090, EC 2.6.1.42). Catalysed by branched-chain amino acid aminotransferase: Sulac_0443, Sulac_1661, Sulac_2964.

[Modules complete in this genome]
* Lysine biosynthesis, DAP aminotransferase pathway, aspartate => lysine (M00527)
* Cysteine biosynthesis, serine => cysteine (M00021)
* Tryptophan biosynthesis, chorismate => tryptophan (M00023)
* Citrate cycle, first carbon oxidation, oxaloacetate => 2-oxoglutarate (M00010)
* Glycolysis, core module involving three-carbon compounds (M00002)
* PRPP biosynthesis, ribose-5P => PRPP (M00005)
* Pentose phosphate pathway, non-oxidative phase, fructose-6P => ribose-5P (M00007)
* Proline biosynthesis, glutamate => proline (M00015)
* Methionine biosynthesis, aspartate => homoserine => methionine (M00017)
* Threonine biosynthesis, aspartate => homoserine => threonine (M00018)
* Leucine biosynthesis, 2-oxoisovalerate => 2-oxoisocaproate (M00432)
* Arginine biosynthesis, ornithine => arginine (M00844)
